1041522.3 (emmamglass/ProbioticsAndWomensHealth): Fructose and mannose metabolism
Organism: Mycobacterium colombiense CECT 3035
14 reactions and 26 genes.
The model file names no subsystems; reactions are grouped by the subsystem or pathway that their identifiers have in BiGG, VMH, KEGG or MetaCyc, so a group may be only a fragment of its pathway.
Identifiers like mit:OCO_40870 are KEGG genes, often of other species, which seem to stand in for this genome's matching genes.

1. Mannose-1-Phosphate Guanylyltransferase (rxn33633_c), EC 2.7.7.13
   D-Mannose1-phosphate + GTP => GDP-mannose + PPi  (cytosol)
   Genes: mit:OCO_40870

2. beta-D-Fructan fructohydrolase (rxn15088_c), EC 3.2.1.80
   Levan + H2O <=> D-Fructose  (cytosol)
   Genes: marf:CJ739_2575

3. D-Mannitol:NAD+ 2-oxidoreductase (rxn00629_c), EC 1.1.1.11, 1.1.1.124, 1.1.1.138
   D-Mannitol + NAD <=> NADH + H+ + D-Fructose  (cytosol)
   Genes: mit:OCO_47430 or mshg:MSG_04109 or mshg:MSG_04107

4. ATP:D-fructose 6-phosphotransferase (rxn32658_c), EC 2.7.1.1, 2.7.1.4
   ATP + D-Fructose <=> 6-O-phosphonato-beta-D-fructofuranose + ADP + H+  (cytosol)
   Genes: micg:GJV80_01630 or mpa:MAP_0876c

5. D-mannose-6-phosphate aldose-ketose-isomerase (rxn32684_c), EC 5.3.1.8
   D-mannose-6-phosphate <=> 6-O-phosphonato-beta-D-fructofuranose  (cytosol)
   Genes: ica:Intca_2936 or mmal:CKJ54_19440 or ars:ADJ73_09055

6. Diphosphate:Beta-D-Fructose-6-Phosphate 1-Phosphotransferase (rxn15298_c), EC 2.7.1.90
   PPi + 6-O-phosphonato-beta-D-fructofuranose <=> Phosphate + H+ + 1,6-di-O-phosphonato-beta-D-fructofuranose  (cytosol)
   Genes: mchi:AN480_19430

7. D-Glucitol:NAD+ 2-oxidoreductase (rxn00634_c), EC 1.1.1.124, 1.1.1.138, 1.1.1.14
   Sorbitol + NAD <=> NADH + H+ + D-Fructose  (cytosol)
   Genes: bha:BH1951 or mpa:MAP_3591 or ngf:FRF71_13205 or mavi:RC58_02205

8. D-Fructose 1-phosphate D-glyceraldehyde-3-phosphate-lyase (rxn38459_c), EC 4.1.2.13
   D-fructose-1-phosphate <=> Glycerone-phosphate + D-Glyceraldehyde  (cytosol)
   Genes: mav:MAV_5271 or myo:OEM_47060

9. L-Fuculose-1-Phosphate Lactaldehyde-Lyase (rxn31851_c), EC 4.1.2.17
   L-Fuculose1-phosphate <=> L-Lactaldehyde + Glycerone-phosphate  (cytosol)
   Genes: mmal:CKJ54_20595 or halc:EY643_13550 or mav:MAV_3452

10. D-Mannose 6-phosphate 1,6-phosphomutase (rxn32754_c), EC 5.4.2.8
   D-Mannose1-phosphate <=> D-mannose-6-phosphate  (cytosol)
   Genes: mid:MIP_06254 or mit:OCO_40790

11. Protein-N(pai)-phosphohistidine:sugar N(pai)-phosphotransferase (rxn15351_c), EC 2.7.1.69
   beta-D-Mannose + Protein N-pros-phosphohistidine <=> Protein histidine + D-mannose-6-phosphate  (cytosol)
   Genes: lzh:D1B17_12095

12. D-Allose-6-Phosphate Aldose-Ketose-Isomerase (rxn08113_c), EC 5.3.1.-
   D-Allose 6-phosphate <=> Allulose 6-phosphate  (cytosol)
   Genes: mir:OCQ_15320

13. L-fucose:NAD+ 1-oxidoreductase (rxn14044_c), EC 1.1.1.122
   L-Fucose + NAD <=> L-Fucono-1,5-lactone + NADH + H+  (cytosol)
   Genes: mchi:AN480_06205

14. L-Rhamnonate hydro-lyase (rxn02676_c), EC 4.2.1.90
   L-Rhamnonate => 2-Dehydro-3-deoxy-L-rhamnonate + H2O  (cytosol)
   Genes: bac:BamMC406_6282